Cardiolipin Biosynthesis CL(8:0/11:0/15:0/i-18:0) (SMP0667583)

Organism: Rattus norvegicus
Category: Metabolite Pathway / Metabolic
Propagated by homology from SMP0226664

Summary:
Cardiolipin (CL) is an important component of the inner mitochondrial membrane where it constitutes about 20% of the total lipid composition. It is essential for the optimal function of numerous enzymes that are involved in mitochondrial energy metabolism (Wikipedia). Cardiolipin biosynthesis occurs mainly in the mitochondria, but there also exists an alternative synthesis route for CDP-diacylglycerol that takes place in the endoplasmic reticulum. This second route may supplement this pathway. All membrane-localized enzymes are coloured dark green in the image. First, dihydroxyacetone phosphate (or glycerone phosphate) from glycolysis is used by the cytosolic enzyme glycerol-3-phosphate dehydrogenase [NAD(+)] to synthesize sn-glycerol 3-phosphate. Second, the mitochondrial outer membrane enzyme glycerol-3-phosphate acyltransferase esterifies an acyl-group to the sn-1 position of sn-glycerol 3-phosphate to form 1-acyl-sn-glycerol 3-phosphate (lysophosphatidic acid or LPA). Third, the enzyme 1-acyl-sn-glycerol-3-phosphate acyltransferase converts LPA into phosphatidic acid (PA or 1,2-diacyl-sn-glycerol 3-phosphate) by esterifying an acyl-group to the sn-2 position of the glycerol backbone. PA is then transferred to the inner mitochondrial membrane to continue cardiolipin synthesis. Fourth, magnesium-dependent phosphatidate cytidylyltransferase catalyzes the conversion of PA into CDP-diacylglycerol. Fifth, CDP-diacylglycerol--glycerol-3-phosphate 3-phosphatidyltransferase synthesizes phosphatidylglycerophosphate (PGP). Sixth, phosphatidylglycerophosphatase and protein-tyrosine phosphatase dephosphorylates PGP to form phosphatidylglycerol (PG). Last, cardiolipin synthase catalyzes the synthesis of cardiolipin by transferring a phosphatidyl group from a second CDP-diacylglycerol to PG. It requires a divalent metal cation cofactor.

References:
PMID 15057822, PMID 22673903, PMID 15489334, PMID 15632090